AGORA 1.03 Citrobacter freundii ATCC 8090 = MTCC 1658: Transport, extracellular (part 1 of 2)
Organism: Citrobacter freundii ATCC 8090 = MTCC 1658
244 reactions and 255 genes.

1. S-Propane-1,2-diol facilitated transport (12PPDt)
   (S)-propane-1,2-diol [extracellular space] <=> (S)-propane-1,2-diol [cytosol]

2. 1,3-propanediol transporter via diffusion (13PPDt)
   Propane-1,3-diol [extracellular space] <=> Propane-1,3-diol [cytosol]

3. meso-2,6-Diaminoheptanedioate transport via proton symport, reversible (26DAPt2r)
   meso-2,6-Diaminoheptanedioate [extracellular space] + H+ [extracellular space] <=> meso-2,6-Diaminoheptanedioate [cytosol] + H+ [cytosol]

4. 2-Demethylmenaquinone 8 uptake via ABC transporter (2DMMQ8abc)
   2-Demethylmenaquinone 8 [extracellular space] + ATP [cytosol] + H2O [cytosol] => 2-Demethylmenaquinone 8 [cytosol] + ADP [cytosol] + H+ [cytosol] + phosphate [cytosol]

5. L-Dopa transport in via proton symport (34DHPHEt2)
   L-dopa [extracellular space] + H+ [extracellular space] => L-dopa [cytosol] + H+ [cytosol]

6. 3-hydroxycinnamic acid transport in via proton symport reversible (3HCINNMt2r)
   3-hydroxycinnamic acid [extracellular space] + H+ [extracellular space] <=> 3-hydroxycinnamic acid [cytosol] + H+ [cytosol]

7. 3-Methyl-2-oxopentanoate transport via proton symport reversible (3MOPt2r)
   3-methyl-2-oxopentanoate [extracellular space] + H+ [extracellular space] <=> 3-methyl-2-oxopentanoate [cytosol] + H+ [cytosol]

8. 4-aminobenzoic acid transport via proton symport (4ABZt2)
   4-Aminobenzoate [extracellular space] + H+ [extracellular space] => 4-Aminobenzoate [cytosol] + H+ [cytosol]

9. 4-Hydroxybenzoate transport via proton symport (4HBZt2)
   4-hydroxybenzoate [extracellular space] + H+ [extracellular space] <=> 4-hydroxybenzoate [cytosol] + H+ [cytosol]

10. L-Dopa transport in via proton symport (5HTRPt2)
   5-hydroxy-L-tryptophan [extracellular space] + H+ [extracellular space] => 5-hydroxy-L-tryptophan [cytosol] + H+ [cytosol]

11. Transport of 4-Aminobutyrate  via Proton Symport, Reversible (ABUTt2r)
   4-Aminobutanoate [extracellular space] + H+ [extracellular space] <=> 4-Aminobutanoate [cytosol] + H+ [cytosol]
   Genes: g.23271.CDS.2157

12. Acetaldehyde Reversible Transport (ACALDt)
   acetaldehyde [extracellular space] <=> acetaldehyde [cytosol]

13. acgam[c] transport via proton symport (ACGAMtr2)
   N-acetyl-D-glucosamine [extracellular space] + H+ [extracellular space] <=> N-acetyl-D-glucosamine [cytosol] + H+ [cytosol]

14. N-Acetyl-D-glucosamine transport via PEP:Pyr PTS (ACGApts)
   N-acetyl-D-glucosamine [extracellular space] + Phosphoenolpyruvate [cytosol] => N-acetyl-D-glucosamine 6-phosphate(2-) [cytosol] + pyruvate [cytosol]
   Genes: (g.23271.CDS.2760 or g.23271.CDS.2112) and (g.23271.CDS.746) and (g.23271.CDS.746) and (g.23271.CDS.2592)

15. Acetate Reversible Transport via Proton Symport (ACt2r)
   acetate [extracellular space] + H+ [extracellular space] <=> acetate [cytosol] + H+ [cytosol]

16. Adenosine Transport Cnt3 (ADNCNT3tc)
   Adenosine [extracellular space] + H+ [extracellular space] <=> Adenosine [cytosol] + H+ [cytosol]
   Genes: ((g.23271.CDS.2736)) or ((g.23271.CDS.931 or g.23271.CDS.1351 or g.23271.CDS.2051))

17. Adenosylcobalamin transport via ABC system (ADOCBLabc)
   Adenosylcobalamin [extracellular space] + ATP [cytosol] + H2O [cytosol] => Adenosylcobalamin [cytosol] + ADP [cytosol] + H+ [cytosol] + phosphate [cytosol]
   Genes: (g.23271.CDS.1371) and (g.23271.CDS.4596 or g.23271.CDS.257) and (g.23271.CDS.603)

18. 2-oxoglutarate reversible transport via symport (AKGt2r)
   2-Oxoglutarate [extracellular space] + H+ [extracellular space] <=> 2-Oxoglutarate [cytosol] + H+ [cytosol]
   Genes: ((g.23271.CDS.1570 or g.23271.CDS.1764 or g.23271.CDS.1286 or g.23271.CDS.1413 or g.23271.CDS.3253)) or ((g.23271.CDS.2210))

19. L-alanyl-L-aspartate transport via ABC system (ALAASPabc)
   L-alanyl-L-aspartate [extracellular space] + ATP [cytosol] + H2O [cytosol] => ADP [cytosol] + L-alanyl-L-aspartate [cytosol] + H+ [cytosol] + phosphate [cytosol]
   Genes: ((g.23271.CDS.4349)) or ((g.23271.CDS.3450 or g.23271.CDS.4571)) or ((g.23271.CDS.4652)) or ((g.23271.CDS.629 or g.23271.CDS.578 or g.23271.CDS.1019 or g.23271.CDS.1366)) or ((g.23271.CDS.792 or g.23271.CDS.612 or g.23271.CDS.4168))

20. L-alanyl-L-glutamine transport via ABC system (ALAGLNabc)
   L-alanyl-L-glutamine [extracellular space] + ATP [cytosol] + H2O [cytosol] => ADP [cytosol] + L-alanyl-L-glutamine [cytosol] + H+ [cytosol] + phosphate [cytosol]
   Genes: ((g.23271.CDS.4349)) or ((g.23271.CDS.4571 or g.23271.CDS.3450)) or ((g.23271.CDS.4652)) or ((g.23271.CDS.578 or g.23271.CDS.1019 or g.23271.CDS.1366 or g.23271.CDS.629)) or ((g.23271.CDS.612 or g.23271.CDS.792 or g.23271.CDS.4168))

21. L-alanyl-L-glutamate transport via ABC system (ALAGLUabc)
   L-alanyl-L-glutamate [extracellular space] + ATP [cytosol] + H2O [cytosol] => ADP [cytosol] + L-alanyl-L-glutamate [cytosol] + H+ [cytosol] + phosphate [cytosol]
   Genes: ((g.23271.CDS.4349)) or ((g.23271.CDS.4571 or g.23271.CDS.3450)) or ((g.23271.CDS.4652)) or ((g.23271.CDS.629 or g.23271.CDS.1019 or g.23271.CDS.578 or g.23271.CDS.1366)) or ((g.23271.CDS.4168 or g.23271.CDS.792 or g.23271.CDS.612))

22. L-alanylglycine transport via ABC system (ALAGLYabc)
   L-alanylglycine [extracellular space] + ATP [cytosol] + H2O [cytosol] => ADP [cytosol] + L-alanylglycine [cytosol] + H+ [cytosol] + phosphate [cytosol]
   Genes: ((g.23271.CDS.4349)) or ((g.23271.CDS.4571 or g.23271.CDS.3450)) or ((g.23271.CDS.4652)) or ((g.23271.CDS.629 or g.23271.CDS.1019 or g.23271.CDS.578 or g.23271.CDS.1366)) or ((g.23271.CDS.4168 or g.23271.CDS.792 or g.23271.CDS.612))

23. L-alanyl-L-histidine transport via ABC system (ALAHISabc)
   L-alanyl-L-histidine [extracellular space] + ATP [cytosol] + H2O [cytosol] => ADP [cytosol] + L-alanyl-L-histidine [cytosol] + H+ [cytosol] + phosphate [cytosol]
   Genes: ((g.23271.CDS.4349)) or ((g.23271.CDS.3450 or g.23271.CDS.4571)) or ((g.23271.CDS.4652)) or ((g.23271.CDS.578 or g.23271.CDS.1019 or g.23271.CDS.1366 or g.23271.CDS.629)) or ((g.23271.CDS.612 or g.23271.CDS.792 or g.23271.CDS.4168))

24. L-alanyl-L-leucine transport via ABC system (ALALEUabc)
   L-alanyl-L-leucine [extracellular space] + ATP [cytosol] + H2O [cytosol] => ADP [cytosol] + L-alanyl-L-leucine [cytosol] + H+ [cytosol] + phosphate [cytosol]
   Genes: ((g.23271.CDS.4349)) or ((g.23271.CDS.3450 or g.23271.CDS.4571)) or ((g.23271.CDS.4652)) or ((g.23271.CDS.629 or g.23271.CDS.1366 or g.23271.CDS.578 or g.23271.CDS.1019)) or ((g.23271.CDS.792 or g.23271.CDS.612 or g.23271.CDS.4168))

25. L-alanyl-L-threonine transport via ABC system (ALATHRabc)
   L-alanyl-L-threonine [extracellular space] + ATP [cytosol] + H2O [cytosol] => ADP [cytosol] + L-alanyl-L-threonine [cytosol] + H+ [cytosol] + phosphate [cytosol]
   Genes: ((g.23271.CDS.4349)) or ((g.23271.CDS.3450 or g.23271.CDS.4571)) or ((g.23271.CDS.4652)) or ((g.23271.CDS.629 or g.23271.CDS.1366 or g.23271.CDS.1019 or g.23271.CDS.578)) or ((g.23271.CDS.792 or g.23271.CDS.612 or g.23271.CDS.4168))

26. L-Alanine Reversible Transport via Proton Symport (ALAt2r)
   L-alanine [extracellular space] + H+ [extracellular space] <=> L-alanine [cytosol] + H+ [cytosol]
   Genes: g.23271.CDS.1507

27. Allatoin transport in via proton symport (ALLTNt2r)
   Allantoin [extracellular space] + H+ [extracellular space] <=> Allantoin [cytosol] + H+ [cytosol]
   Genes: g.23271.CDS.790

28. AMP transport in via proton symport, irreversible (AMPt2)
   AMP [extracellular space] + H+ [extracellular space] => AMP [cytosol] + H+ [cytosol]

29. arbutin transport via PEP:Pyr PTS (ARBTpts)
   Arbutin [extracellular space] + Phosphoenolpyruvate [cytosol] => Arbutin 6-phosphate [cytosol] + pyruvate [cytosol]
   Genes: (g.23271.CDS.2760 or g.23271.CDS.2112) and (g.23271.CDS.2592)

30. L-arabinose transport via ABC system (ARBabc), EC 3.6.3.17
   L-arabinose [extracellular space] + ATP [cytosol] + H2O [cytosol] => ADP [cytosol] + L-arabinose [cytosol] + H+ [cytosol] + phosphate [cytosol]
   Genes: ((g.23271.CDS.3459)) or ((g.23271.CDS.2347)) or ((g.23271.CDS.2045)) or ((g.23271.CDS.2839))

31. L-arabinose transport via proton symport (ARBt2r)
   L-arabinose [extracellular space] + H+ [extracellular space] <=> L-arabinose [cytosol] + H+ [cytosol]
   Genes: g.23271.CDS.3478 or g.23271.CDS.1876

32. L-arginine transport via ABC system (ARGabc), EC 3.6.3.21
   L-argininium(1+) [extracellular space] + ATP [cytosol] + H2O [cytosol] => ADP [cytosol] + L-argininium(1+) [cytosol] + H+ [cytosol] + phosphate [cytosol]
   Genes: ((g.23271.CDS.3889)) or ((g.23271.CDS.3880)) or ((g.23271.CDS.3124)) or ((g.23271.CDS.3515))

33. Y+Lat2 Utilized Transport (r1667)
   L-argininium(1+) [extracellular space] + Ornithine [cytosol] <=> L-argininium(1+) [cytosol] + Ornithine [extracellular space]
   Genes: g.23271.CDS.2021 or g.23271.CDS.497

34. ornithine transport via ABC system (ORNabc), EC 3.6.3.21
   ATP [cytosol] + H2O [cytosol] + Ornithine [extracellular space] => ADP [cytosol] + H+ [cytosol] + Ornithine [cytosol] + phosphate [cytosol]
   Genes: g.23271.CDS.2693

35. L arginine transport in via proton symport (ARGt2)
   L-argininium(1+) [extracellular space] + H+ [extracellular space] => L-argininium(1+) [cytosol] + H+ [cytosol]

36. L-asparagine reversible transport via proton symport (ASNt2r)
   L-asparagine [extracellular space] + H+ [extracellular space] <=> L-asparagine [cytosol] + H+ [cytosol]

37. arsenite transport via diffusion (ASO3t)
   arsenite [extracellular space] <=> arsenite [cytosol]
   Genes: g.23271.CDS.3201

38. Arsenate transport via permease (ASO4t)
   arsenate [extracellular space] <=> arsenate [cytosol]
   Genes: g.23271.CDS.3201

39. L-aspartate transport via ABC system (ASPabc), EC 3.6.3.21
   L-aspartate(1-) [extracellular space] + ATP [cytosol] + H2O [cytosol] => ADP [cytosol] + L-aspartate(1-) [cytosol] + H+ [cytosol] + phosphate [cytosol]
   Genes: (g.23271.CDS.86) and (g.23271.CDS.348 or g.23271.CDS.3985 or g.23271.CDS.310) and (g.23271.CDS.3404 or g.23271.CDS.198) and (g.23271.CDS.3093 or g.23271.CDS.439 or g.23271.CDS.299)

40. L-aspartate transport in via proton symport (ASPt2)
   L-aspartate(1-) [extracellular space] + H+ [extracellular space] => L-aspartate(1-) [cytosol] + H+ [cytosol]

41. L-asparate transport via proton symport (3 H) (ASPt2_3)
   L-aspartate(1-) [extracellular space] + 3 H+ [extracellular space] => L-aspartate(1-) [cytosol] + 3 H+ [cytosol]
   Genes: (g.23271.CDS.3367) and (g.23271.CDS.2725)

42. Transport of (R)-3-hydroxybutanoate [extraorganism-cytosol](passive) (BHBtp)
   (R)-3-hydroxybutyrate [extracellular space] <=> (R)-3-hydroxybutyrate [cytosol]
   Genes: g.23271.CDS.600

43. butanesulfonate transport via ABC system (BUTSO3abc)
   ATP [cytosol] + butanesulfonate [extracellular space] + H2O [cytosol] => ADP [cytosol] + butanesulfonate [cytosol] + H+ [cytosol] + phosphate [cytosol]
   Genes: (g.23271.CDS.69) and (g.23271.CDS.479) and (g.23271.CDS.674)

44. Butyrate transport via proton symport (BUTt2)
   butyrate [extracellular space] + H+ [extracellular space] => butyrate [cytosol] + H+ [cytosol]

45. Calcium transport via proton antiport, irreversible (CAt4i)
   calcium(2+) [extracellular space] + H+ [cytosol] => calcium(2+) [cytosol] + H+ [extracellular space]
   Genes: g.23271.CDS.4497

46. Cob(1)alamin transport via ABC system (CBL1abc), EC 3.6.3.33
   ATP [cytosol] + Cob(I)alamin [extracellular space] + H2O [cytosol] => ADP [cytosol] + Cob(I)alamin [cytosol] + H+ [cytosol] + phosphate [cytosol]
   Genes: (g.23271.CDS.4596 or g.23271.CDS.257) and (g.23271.CDS.603) and (g.23271.CDS.1371) and (g.23271.CDS.3811)

47. Cob(II)alamin transport via ABC system (CBL2abc)
   ATP [cytosol] + Cob(II)alamin [extracellular space] + H2O [cytosol] => ADP [cytosol] + Cob(II)alamin [cytosol] + H+ [cytosol] + phosphate [cytosol]
   Genes: (g.23271.CDS.1371) and (g.23271.CDS.603) and (g.23271.CDS.257 or g.23271.CDS.4596)

48. cadmium transport out via ABC system (CD2abc1), EC 3.6.3.3, 3.6.3.46
   ATP [cytosol] + Cadmium [cytosol] + H2O [cytosol] => ADP [cytosol] + Cadmium [extracellular space] + H+ [cytosol] + phosphate [cytosol]
   Genes: g.23271.CDS.1006 or g.23271.CDS.507

49. cellobiose transport via PEPPyr PTS (CELBpts)
   cellobiose [extracellular space] + Phosphoenolpyruvate [cytosol] => 6-Phospho-beta-D-glucosyl-(1,4)-D-glucose [cytosol] + pyruvate [cytosol]
   Genes: ((g.23271.CDS.1045)) or ((g.23271.CDS.4014))

50. L-cysteinylglycine transport via ABC system (CGLYabc)
   ATP [cytosol] + L-cysteinylglycine [extracellular space] + H2O [cytosol] => ADP [cytosol] + L-cysteinylglycine [cytosol] + H+ [cytosol] + phosphate [cytosol]
   Genes: ((g.23271.CDS.4349)) or ((g.23271.CDS.3450 or g.23271.CDS.4571)) or ((g.23271.CDS.4652)) or ((g.23271.CDS.1019 or g.23271.CDS.578 or g.23271.CDS.1366 or g.23271.CDS.629)) or ((g.23271.CDS.792 or g.23271.CDS.612 or g.23271.CDS.4168))

51. CO2 Transporter via Diffusion (CO2t)
   CO2 [extracellular space] <=> CO2 [cytosol]
   Genes: unknown gene

52. L-carnitine transport via ABC system (CRNabc)
   ATP [cytosol] + L-Carnitine [extracellular space] + H2O [cytosol] => ADP [cytosol] + L-Carnitine [cytosol] + H+ [cytosol] + phosphate [cytosol]

53. Carnitine/butyrobetaine antiporter (CRNt7)
   L-Carnitine [extracellular space] + gamma-butyrobetaine [cytosol] <=> L-Carnitine [cytosol] + gamma-butyrobetaine [extracellular space]
   Genes: g.23271.CDS.1745

54. cytosine transport in via proton symport (CSNt2)
   cytosine [extracellular space] + H+ [extracellular space] => cytosine [cytosol] + H+ [cytosol]
   Genes: g.23271.CDS.3693

55. Crotonobetaine transport (CTBTt)
   crotonobetaine [cytosol] => crotonobetaine [extracellular space]

56. L-cysteine reversible transport via proton symport (CYSt2r)
   L-cysteine [extracellular space] + H+ [extracellular space] <=> L-cysteine [cytosol] + H+ [cytosol]

57. Cytidine Transport in via Proton Symport, Reversible (CYTDt2r)
   Cytidine [extracellular space] + H+ [extracellular space] <=> Cytidine [cytosol] + H+ [cytosol]
   Genes: ((g.23271.CDS.2736)) or ((g.23271.CDS.2051 or g.23271.CDS.1351 or g.23271.CDS.931))

58. deoxyadenosine transport in via proton symport reversible (DADNt2r)
   2-deoxyadenosine [extracellular space] + H+ [extracellular space] <=> 2-deoxyadenosine [cytosol] + H+ [cytosol]
   Genes: (g.23271.CDS.1351 or g.23271.CDS.931 or g.23271.CDS.2051) and (g.23271.CDS.2736)

59. D-Alanine Transport via Proton Symport (DALAt2r)
   D-alanine [extracellular space] + H+ [extracellular space] <=> D-alanine [cytosol] + H+ [cytosol]
   Genes: ((g.23271.CDS.2636)) or ((g.23271.CDS.2636))

60. deoxycytidine transport in via proton symport reversible (DCYTt2r)
   Deoxycytidine [extracellular space] + H+ [extracellular space] <=> Deoxycytidine [cytosol] + H+ [cytosol]
   Genes: ((g.23271.CDS.2736)) or ((g.23271.CDS.1351 or g.23271.CDS.931 or g.23271.CDS.2051))

61. 2-dehydro-3-deoxy-D-gluconate transport via proton symport, reversible (DDGLCNt2r)
   2-Dehydro-3-deoxy-D-gluconate [extracellular space] + H+ [extracellular space] <=> 2-Dehydro-3-deoxy-D-gluconate [cytosol] + H+ [cytosol]
   Genes: g.23271.CDS.3395 or g.23271.CDS.3920

62. deoxyguanosine transport in via proton symport (DGSNt2)
   Deoxyguanosine [extracellular space] + H+ [extracellular space] => Deoxyguanosine [cytosol] + H+ [cytosol]
   Genes: ((g.23271.CDS.2736)) or ((g.23271.CDS.2051 or g.23271.CDS.1351 or g.23271.CDS.931))

63. 2,3-dihydroxicinnamic acid transport in via proton symport reversible (DHCINNMt2r)
   2,3-dihydroxicinnamic acid [extracellular space] + H+ [extracellular space] <=> 2,3-dihydroxicinnamic acid [cytosol] + H+ [cytosol]

64. 3-(2,3-Dihydroxyphenyl)propanoate transport in via proton symport reversible (DHPPPNt2r)
   3-(2,3-Dihydroxyphenyl)propanoate [extracellular space] + H+ [extracellular space] <=> 3-(2,3-Dihydroxyphenyl)propanoate [cytosol] + H+ [cytosol]

65. deoxyinosine transport in via proton symport (DINSt2)
   Deoxyinosine [extracellular space] + H+ [extracellular space] => Deoxyinosine [cytosol] + H+ [cytosol]
   Genes: ((g.23271.CDS.2736)) or ((g.23271.CDS.2051 or g.23271.CDS.1351 or g.23271.CDS.931))

66. Dopamine transport out via proton symport (DOPAt2)
   dopaminium(1+) [cytosol] + H+ [cytosol] => dopaminium(1+) [extracellular space] + H+ [extracellular space]

67. Deoxyribose transport via ABC system (DRIBabc)
   ATP [cytosol] + 2-deoxy-D-ribose [extracellular space] + H2O [cytosol] => ADP [cytosol] + 2-deoxy-D-ribose [cytosol] + H+ [cytosol] + phosphate [cytosol]
   Genes: (g.23271.CDS.3059) and (g.23271.CDS.2996 or g.23271.CDS.3730 or g.23271.CDS.3896) and (g.23271.CDS.3726 or g.23271.CDS.3834 or g.23271.CDS.3909) and (g.23271.CDS.3878)

68. d_Serine transport via proton symport (DSERt2r)
   H+ [extracellular space] + D-serine [extracellular space] <=> H+ [cytosol] + D-serine [cytosol]
   Genes: g.23271.CDS.2636

69. deoxyuridine transport in via proton symport (DURIt2)
   Deoxyuridine [extracellular space] + H+ [extracellular space] => Deoxyuridine [cytosol] + H+ [cytosol]
   Genes: ((g.23271.CDS.2736)) or ((g.23271.CDS.2051 or g.23271.CDS.931 or g.23271.CDS.1351))

70. D-Lactate Transport via Proton Symport (D_LACt2)
   H+ [extracellular space] + (R)-lactate [extracellular space] <=> H+ [cytosol] + (R)-lactate [cytosol]

71. Ethanolamine transport in via proton symport (ETHAt2)
   etha [extracellular space] + H+ [extracellular space] => Ethanolamine [cytosol] + H+ [cytosol]
   Genes: g.23271.CDS.2770

72. ethanesulfonate transport via ABC system (ETHSO3abc)
   ATP [cytosol] + ethanesulfonate [extracellular space] + H2O [cytosol] => ADP [cytosol] + ethanesulfonate [cytosol] + H+ [cytosol] + phosphate [cytosol]
   Genes: (g.23271.CDS.674) and (g.23271.CDS.479) and (g.23271.CDS.69)

73. Ethanol Reversible Transport (ETOHt)
   ethanol [extracellular space] <=> ethanol [cytosol]

74. Fucose 1-phosphate transport via phosphate antiport (F1PPt)
   L-Fucose 1-phosphate [extracellular space] + 2 phosphate [cytosol] <=> L-Fucose 1-phosphate [cytosol] + 2 phosphate [extracellular space]
   Genes: g.23271.CDS.3901

75. iron (II) transport via ABC system (FE2abc)
   ATP [cytosol] + Fe2+ [extracellular space] + H2O [cytosol] => ADP [cytosol] + Fe2+ [cytosol] + H+ [cytosol] + phosphate [cytosol]
   Genes: g.23271.CDS.1747

76. Fe2 NAD oxidoreductase (FE2DH)
   2 Fe2+ + H+ + NAD+ <=> 2 Fe3+ + NADH  (cytosol)
   Genes: g.23271.CDS.1584

77. iron (III) transport via ABC system (FE3abc), EC 3.6.3.30
   ATP [cytosol] + Fe3+ [extracellular space] + H2O [cytosol] => ADP [cytosol] + Fe3+ [cytosol] + H+ [cytosol] + phosphate [cytosol]
   Genes: unknown gene

78. iron III transport (FE3t4)
   Fe3+ [extracellular space] => Fe3+ [cytosol]
   Genes: (g.23271.CDS.791) and (g.23271.CDS.926)

79. Ferrichrome transport via ABC module (FECRMabc)
   ATP [cytosol] + Ferrichrome [extracellular space] + H2O [cytosol] => ADP [cytosol] + Ferrichrome [cytosol] + H+ [cytosol] + phosphate [cytosol]
   Genes: (g.23271.CDS.1969) and (g.23271.CDS.1809) and (g.23271.CDS.1896)

80. iron (III) dicitrate transport via ABC system (FEDCabc)
   ATP [cytosol] + 2 Citrate [extracellular space] + Fe3+ [extracellular space] + H2O [cytosol] => ADP [cytosol] + 2 Citrate [cytosol] + Fe3+ [cytosol] + H+ [cytosol] + phosphate [cytosol]
   Genes: ((g.23271.CDS.41)) or ((g.23271.CDS.373)) or ((g.23271.CDS.357))

81. Citrate transport via succinate antiport (CITt7)
   Citrate [extracellular space] + Succinate [cytosol] <=> Citrate [cytosol] + Succinate [extracellular space]
   Genes: g.23271.CDS.561 or g.23271.CDS.1137

82. Active Transport (r1088)
   Citrate [extracellular space] + H+ [extracellular space] <=> Citrate [cytosol] + H+ [cytosol]

83. Succintate transport via proton symport (3 H) (SUCCt2_3)
   3 H+ [extracellular space] + Succinate [extracellular space] => 3 H+ [cytosol] + Succinate [cytosol]
   Genes: (g.23271.CDS.2725) and (g.23271.CDS.3367)

84. succinate transport via proton symport (SUCCt2r)
   H+ [extracellular space] + Succinate [extracellular space] <=> H+ [cytosol] + Succinate [cytosol]

85. Folate transport via ECF transporter (FOLabc)
   ATP [cytosol] + Folate [extracellular space] + H2O [cytosol] => ADP [cytosol] + Folate [cytosol] + H+ [cytosol] + phosphate [cytosol]

86. formate transport in via proton symport (FORt2r)
   Formate [extracellular space] + H+ [extracellular space] <=> Formate [cytosol] + H+ [cytosol]

87. D-fructose transport via PEP:Pyr PTS (FRUpts)
   D-Fructose [extracellular space] + Phosphoenolpyruvate [cytosol] => D-Fructose 1-phosphate [cytosol] + pyruvate [cytosol]
   Genes: (g.23271.CDS.2112 or g.23271.CDS.2760) and (g.23271.CDS.2592) and (g.23271.CDS.3824) and (g.23271.CDS.4006 or g.23271.CDS.3102) and (g.23271.CDS.3824)

88. L-fucose transport via proton symport (2 per proton) (FUCt2_1)
   2 L-fucose [extracellular space] + H+ [extracellular space] <=> 2 L-fucose [cytosol] + H+ [cytosol]

89. fumarate reversible transport via symport (FUMt2r)
   Fumarate [extracellular space] + H+ [extracellular space] <=> Fumarate [cytosol] + H+ [cytosol]
   Genes: ((g.23271.CDS.2365)) or ((g.23271.CDS.552))

90. Glucose-6-phosphate transport via phosphate antiport (G6Pt6_2)
   D-Glucose 6-phosphate [extracellular space] + 2 phosphate [cytosol] <=> D-Glucose 6-phosphate [cytosol] + 2 phosphate [extracellular space]
   Genes: g.23271.CDS.3901

91. galactarate transport in via proton symport (GALACt)
   D-Galactarate [extracellular space] + H+ [extracellular space] <=> D-Galactarate [cytosol] + H+ [cytosol]
   Genes: ((g.23271.CDS.3666)) or ((g.23271.CDS.3911))

92. D-galactonate transport via proton symport, reversible (GALCTNt2r)
   D-Galactonate [extracellular space] + H+ [extracellular space] <=> D-Galactonate [cytosol] + H+ [cytosol]
   Genes: g.23271.CDS.1388

93. Galactitol transport via PEP:Pyr PTS (GALTpts)
   galactitol [extracellular space] + Phosphoenolpyruvate [cytosol] => Galactitol 1-phosphate [cytosol] + pyruvate [cytosol]
   Genes: (g.23271.CDS.2592) and (g.23271.CDS.2112 or g.23271.CDS.2760)

94. galacturonate transport in via proton symport (GALURt2r)
   D-Galacturonate [cytosol] + H+ [cytosol] <=> D-Galacturonate [extracellular space] + H+ [extracellular space]
   Genes: g.23271.CDS.4226 or g.23271.CDS.4282

95. D-galactose transport via ABC system (GALabc), EC 3.6.3.17
   ATP [cytosol] + D-Galactose [extracellular space] + H2O [cytosol] => ADP [cytosol] + D-Galactose [cytosol] + H+ [cytosol] + phosphate [cytosol]
   Genes: (g.23271.CDS.3242) and (g.23271.CDS.3368) and (g.23271.CDS.3353)

96. D-Galactose Transport via Proton Symport (GALt2_2)
   D-Galactose [extracellular space] + 2 H+ [extracellular space] <=> D-Galactose [cytosol] + 2 H+ [cytosol]
   Genes: g.23271.CDS.1876 or g.23271.CDS.3478

97. D-glucosamine transport via PEP:Pyr PTS (GAMpts)
   D-Glucosamine [extracellular space] + Phosphoenolpyruvate [cytosol] => D-Glucosamine 6-phosphate [cytosol] + pyruvate [cytosol]
   Genes: (g.23271.CDS.2760 or g.23271.CDS.2112) and (g.23271.CDS.2592)

98. glucosamine transport (proton symport) (GAMt2r)
   D-Glucosamine [extracellular space] + H+ [extracellular space] <=> D-Glucosamine [cytosol] + H+ [cytosol]

99. gamma-butyrobetaine transport (GBBTNt)
   gamma-butyrobetaine [cytosol] => gamma-butyrobetaine [extracellular space]

100. Glycoaldehydye reversible transport (GCALDt)
   glycolaldehyde [extracellular space] <=> glycolaldehyde [cytosol]

101. D-gluconate transport via proton symport, reversible (GLCNt2r)
   D-gluconate [extracellular space] + H+ [extracellular space] <=> D-gluconate [cytosol] + H+ [cytosol]
   Genes: g.23271.CDS.1846

102. glucarate transport in via proton symport (GLCRt2)
   D-glucarate(2-) [extracellular space] + H+ [extracellular space] <=> D-glucarate(2-) [cytosol] + H+ [cytosol]
   Genes: ((g.23271.CDS.3666)) or ((g.23271.CDS.3911))

103. glucuronate transport in via proton symport (GLCURt2r)
   D-glucuronate [extracellular space] + H+ [extracellular space] <=> D-glucuronate [cytosol] + H+ [cytosol]
   Genes: g.23271.CDS.4226 or g.23271.CDS.4282

104. D-glucose transport via ABC system (GLCabc), EC 3.6.3.17
   ATP [cytosol] + D-glucose [extracellular space] + H2O [cytosol] => ADP [cytosol] + D-glucose [cytosol] + H+ [cytosol] + phosphate [cytosol]
   Genes: g.23271.CDS.3459

105. D-glucose transport via PEP:Pyr PTS (GLCpts)
   D-glucose [extracellular space] + Phosphoenolpyruvate [cytosol] => D-Glucose 6-phosphate [cytosol] + pyruvate [cytosol]
   Genes: ((g.23271.CDS.2838) and (g.23271.CDS.304) and (g.23271.CDS.304)) or ((g.23271.CDS.304) and (g.23271.CDS.2592) and (g.23271.CDS.2838) and (g.23271.CDS.2760 or g.23271.CDS.2112) and (g.23271.CDS.304)) or ((g.23271.CDS.505 or g.23271.CDS.3240 or g.23271.CDS.3742) and (g.23271.CDS.505 or g.23271.CDS.3742 or g.23271.CDS.3240))

106. L-glutamine transport via ABC system (GLNabc), EC 3.6.3.21
   ATP [cytosol] + L-glutamine [extracellular space] + H2O [cytosol] => ADP [cytosol] + L-glutamine [cytosol] + H+ [cytosol] + phosphate [cytosol]
   Genes: (g.23271.CDS.1050) and (g.23271.CDS.1379)

107. L-glutamine reversible transport via proton symport (GLNt2r)
   L-glutamine [extracellular space] + H+ [extracellular space] <=> L-glutamine [cytosol] + H+ [cytosol]

108. L-glutamate transport via ABC system (GLUabc), EC 3.6.3.21
   ATP [cytosol] + L-glutamate(1-) [extracellular space] + H2O [cytosol] => ADP [cytosol] + L-glutamate(1-) [cytosol] + H+ [cytosol] + phosphate [cytosol]
   Genes: (g.23271.CDS.439 or g.23271.CDS.3093 or g.23271.CDS.299) and (g.23271.CDS.310 or g.23271.CDS.348 or g.23271.CDS.3985) and (g.23271.CDS.3404 or g.23271.CDS.198) and (g.23271.CDS.86)

109. L-glutamate transport via proton symport, reversible (GLUt2r)
   L-glutamate(1-) [extracellular space] + H+ [extracellular space] <=> L-glutamate(1-) [cytosol] + H+ [cytosol]
   Genes: g.23271.CDS.3127

110. Glycyl-L-asparagine transport via ABC system (GLYASNabc)
   ATP [cytosol] + Glycyl-L-asparagine [extracellular space] + H2O [cytosol] => ADP [cytosol] + Glycyl-L-asparagine [cytosol] + H+ [cytosol] + phosphate [cytosol]
   Genes: ((g.23271.CDS.4349)) or ((g.23271.CDS.4571 or g.23271.CDS.3450)) or ((g.23271.CDS.4652)) or ((g.23271.CDS.629 or g.23271.CDS.1019 or g.23271.CDS.578 or g.23271.CDS.1366)) or ((g.23271.CDS.4168 or g.23271.CDS.792 or g.23271.CDS.612))

111. Glycyl-L-aspartate transport via ABC system (GLYASPabc)
   ATP [cytosol] + Glycyl-L-aspartate [extracellular space] + H2O [cytosol] => ADP [cytosol] + Glycyl-L-aspartate [cytosol] + H+ [cytosol] + phosphate [cytosol]
   Genes: ((g.23271.CDS.4349)) or ((g.23271.CDS.3450 or g.23271.CDS.4571)) or ((g.23271.CDS.4652)) or ((g.23271.CDS.1366 or g.23271.CDS.1019 or g.23271.CDS.578 or g.23271.CDS.629)) or ((g.23271.CDS.612 or g.23271.CDS.792 or g.23271.CDS.4168))

112. Glycine betaine transport via ABC system (GLYBabc)
   ATP [cytosol] + glycine betaine [extracellular space] + H2O [cytosol] => ADP [cytosol] + glycine betaine [cytosol] + H+ [cytosol] + phosphate [cytosol]
   Genes: ((g.23271.CDS.2882)) or ((g.23271.CDS.2401))

113. sn-Glycerol 3-phosphate transport via ABC system (GLYC3Pabc), EC 3.6.3.20
   ATP [cytosol] + Glycerol 3-phosphate [extracellular space] + H2O [cytosol] => ADP [cytosol] + Glycerol 3-phosphate [cytosol] + H+ [cytosol] + phosphate [cytosol]
   Genes: ((g.23271.CDS.1823)) or ((g.23271.CDS.4643 or g.23271.CDS.1384)) or ((g.23271.CDS.1166)) or ((g.23271.CDS.1282))

114. glycerol-3-phosphate transport in via proton symport (GLYC3Pt)
   Glycerol 3-phosphate [extracellular space] + H+ [extracellular space] <=> Glycerol 3-phosphate [cytosol] + H+ [cytosol]
   Genes: g.23271.CDS.2393

115. Gly-Cys ABC transporter (GLYCYSabc)
   ATP [cytosol] + Gly-Cys [extracellular space] + H2O [cytosol] => ADP [cytosol] + Gly-Cys [cytosol] + H+ [cytosol] + phosphate [cytosol]
   Genes: ((g.23271.CDS.4349)) or ((g.23271.CDS.3450 or g.23271.CDS.4571)) or ((g.23271.CDS.4652)) or ((g.23271.CDS.1019 or g.23271.CDS.578 or g.23271.CDS.1366 or g.23271.CDS.629)) or ((g.23271.CDS.4168 or g.23271.CDS.612 or g.23271.CDS.792))

116. Glycerol Transport via Channel (GLYCt)
   Glycerol [cytosol] <=> Glycerol [extracellular space]
   Genes: g.23271.CDS.3555

117. Glycyl-L-glutamine transport via ABC system (GLYGLNabc)
   ATP [cytosol] + Glycyl-L-glutamine [extracellular space] + H2O [cytosol] => ADP [cytosol] + Glycyl-L-glutamine [cytosol] + H+ [cytosol] + phosphate [cytosol]
   Genes: ((g.23271.CDS.4349)) or ((g.23271.CDS.3450 or g.23271.CDS.4571)) or ((g.23271.CDS.4652)) or ((g.23271.CDS.1019 or g.23271.CDS.578 or g.23271.CDS.1366 or g.23271.CDS.629)) or ((g.23271.CDS.4168 or g.23271.CDS.792 or g.23271.CDS.612))

118. Glycyl-L-glutamate transport via ABC system (GLYGLUabc)
   ATP [cytosol] + Glycyl-L-glutamate [extracellular space] + H2O [cytosol] => ADP [cytosol] + Glycyl-L-glutamate [cytosol] + H+ [cytosol] + phosphate [cytosol]
   Genes: ((g.23271.CDS.4349)) or ((g.23271.CDS.4571 or g.23271.CDS.3450)) or ((g.23271.CDS.4652)) or ((g.23271.CDS.629 or g.23271.CDS.1019 or g.23271.CDS.578 or g.23271.CDS.1366)) or ((g.23271.CDS.792 or g.23271.CDS.612 or g.23271.CDS.4168))

119. Transport of Glycylleucine by the Apical Pept1 Amino Acid Transporters (GLYLEUPEPT1tc)
   Glycylleucine [extracellular space] + H+ [extracellular space] => Glycylleucine [cytosol] + H+ [cytosol]
   Genes: ((g.23271.CDS.4349)) or ((g.23271.CDS.3450 or g.23271.CDS.4571)) or ((g.23271.CDS.4652)) or ((g.23271.CDS.629 or g.23271.CDS.1019 or g.23271.CDS.578 or g.23271.CDS.1366)) or ((g.23271.CDS.4168 or g.23271.CDS.612 or g.23271.CDS.792))

120. Glycyl-L-methionine transport via ABC system (GLYMETabc)
   ATP [cytosol] + Glycyl-L-methionine [extracellular space] + H2O [cytosol] => ADP [cytosol] + Glycyl-L-methionine [cytosol] + H+ [cytosol] + phosphate [cytosol]
   Genes: ((g.23271.CDS.4349)) or ((g.23271.CDS.4571 or g.23271.CDS.3450)) or ((g.23271.CDS.4652)) or ((g.23271.CDS.578 or g.23271.CDS.1019 or g.23271.CDS.1366 or g.23271.CDS.629)) or ((g.23271.CDS.4168 or g.23271.CDS.792 or g.23271.CDS.612))

121. Glycyl-L-phenylalanine transport via ABC system (GLYPHEabc)
   ATP [cytosol] + Glycylphenylalanine [extracellular space] + H2O [cytosol] => ADP [cytosol] + Glycylphenylalanine [cytosol] + H+ [cytosol] + phosphate [cytosol]
   Genes: ((g.23271.CDS.4349)) or ((g.23271.CDS.4571 or g.23271.CDS.3450)) or ((g.23271.CDS.4652)) or ((g.23271.CDS.1366 or g.23271.CDS.578 or g.23271.CDS.1019 or g.23271.CDS.629)) or ((g.23271.CDS.4168 or g.23271.CDS.612 or g.23271.CDS.792))